Organism: Mus musculus
Category: Metabolite Pathway / Metabolic

Description
A triglyceride (TG, triacylglycerol, TAG, or triacylglyceride) is an ester derived from glycerol and three fatty acids. Triglycerides are the main constituents of body fat in humans and other animals, as well as vegetable fat. They are also present in the blood to enable the bidirectional transference of adipose fat and blood glucose from the liver, and are a major component of human skin oils. (Wikipedia) De novo biosynthesis of triglycerides is also known as the phosphatidic acid pathway, and it is mainly associated with the liver and adipose tissue. All membrane-localized enzymes are coloured dark green in the image. First, dihydroxyacetone phosphate (or glycerone phosphate) from glycolysis is used by the cytosolic enzyme glycerol-3-phosphate dehydrogenase [NAD(+)] to synthesize sn-glycerol 3-phosphate. Second, the mitochondrial outer membrane enzyme glycerol-3-phosphate acyltransferase esterifies an acyl-group to the sn-1 position of sn-glycerol 3-phosphate to form 1-acyl-sn-glycerol 3-phosphate (lysophosphatidic acid or LPA). The next three steps are localized to the endoplasmic reticulum membrane. The enzyme 1-acyl-sn-glycerol-3-phosphate acyltransferase converts LPA into phosphatidic acid (1,2-diacyl-sn-glycerol 3-phosphate) by esterifying an acyl-group to the sn-2 position of the glycerol backbone. Next, magnesium-dependent phosphatidate phosphatase catalyzes the conversion of phosphatidic acid into diacylglycerol. Last, the enzyme diacylglycerol O-acyltransferase synthesizes triacylglycerol from diacylglycerol and a fatty acyl-CoA.

Proteins
Glycerol-3-phosphate dehydrogenase [NAD(+)], cytoplasmic (Gpd1, P13707)

Metabolites
Clupanodonoyl-CoA; Coenzyme A; DG(22:5(7Z,10Z,13Z,16Z,19Z)/18:2(9Z,12Z)/0:0); Dihydroxyacetone phosphate; Glycerol 3-phosphate; Hydrogen Ion; Linoleoyl-CoA; LysoPA(22:5(7Z,10Z,13Z,16Z,19Z)/0:0); NAD; NADH; PA(22:5(7Z,10Z,13Z,16Z,19Z)/18:2(9Z,12Z)); Phosphate; TG(22:5(7Z,10Z,13Z,16Z,19Z)/18:2(9Z,12Z)/22:5(7Z,10Z,13Z,16Z,19Z))[iso3]; Water

Reactions among these elements
1. Dihydroxyacetone phosphate + NADH => Glycerol 3-phosphate + NAD; catalysed by Glycerol-3-phosphate dehydrogenase [NAD(+)], cytoplasmic (Gpd1)
2. Clupanodonoyl-CoA + Glycerol 3-phosphate => Coenzyme A + LysoPA(22:5(7Z,10Z,13Z,16Z,19Z)/0:0); catalysed by Glycerol-3-phosphate acyltransferase (Gpam)
3. LysoPA(22:5(7Z,10Z,13Z,16Z,19Z)/0:0) + Linoleoyl-CoA => Coenzyme A + PA(22:5(7Z,10Z,13Z,16Z,19Z)/18:2(9Z,12Z)); catalysed by 1-Acyl-sn-glycerol-3-phosphate acyltransferase
4. PA(22:5(7Z,10Z,13Z,16Z,19Z)/18:2(9Z,12Z)) + Water => DG(22:5(7Z,10Z,13Z,16Z,19Z)/18:2(9Z,12Z)/0:0) + Phosphate; catalysed by Phosphatidate phosphatase
5. DG(22:5(7Z,10Z,13Z,16Z,19Z)/18:2(9Z,12Z)/0:0) + Clupanodonoyl-CoA => TG(22:5(7Z,10Z,13Z,16Z,19Z)/18:2(9Z,12Z)/22:5(7Z,10Z,13Z,16Z,19Z))[iso3] + Coenzyme A; catalysed by Diacylglycerol O-acyltransferase

References
PMID 3027100, PMID 3755721, PMID 3015943, PMID 1721057, PMID 16682971, PMID 16141072, PMID 9299423, PMID 14656967, PMID 15367102, PMID 11792863, PMID 11138012, PMID 978

Pathway: De Novo Triacylglycerol Biosynthesis TG(22:5(7Z,10Z,13Z,16Z,19Z)/18:2(9Z,12Z)/22:5(7Z,10Z,13Z,16Z,19Z)) (SMP0131878)